One subsystem of KBase model GCF_000248095.2, a genome-scale metabolic model of Limosilactobacillus mucosae LM1: 55 reactions and 35 genes.
The model file names no subsystems; reactions are grouped by the subsystem or pathway that their identifiers have in BiGG, VMH, KEGG or MetaCyc, so a group may be only a fragment of its pathway.

1. ATP:CMP phosphotransferase, EC 2.7.4.14, 2.7.4.25
   ATP + CMP + H+ <=> ADP + CDP  (cytosol)
   Genes: LBLM1_RS06645
   KEGG R00512

2. 2'-Deoxycytidine diphosphate:oxidized-thioredoxin 2'-oxidoreductase, EC 1.17.4.1
   CDP + trdrd => H2O + dCDP + trdox  (cytosol)
   Genes: LBLM1_RS00330 and LBLM1_RS09505 and LBLM1_RS09510
   KEGG R02024

3. ATP:dCDP phosphotransferase, EC 2.7.4.6
   ATP + dCDP <=> ADP + dCTP  (cytosol)
   Genes: LBLM1_RS06110
   KEGG R02326

4. dCTP:cytidine 5'-phosphotransferase, EC 2.7.1.48
   dCTP + Cytidine <=> CMP + H+ + dCDP  (cytosol)
   Genes: LBLM1_RS03160
   KEGG R02371

5. ATP:dCMP phosphotransferase, EC 2.7.4.14, 2.7.4.25
   ATP + H+ + dCMP <=> ADP + dCDP  (cytosol)
   Genes: LBLM1_RS06645
   KEGG R01665

6. dCTP:uridine 5'-phosphotransferase, EC 2.7.1.48
   Uridine + dCTP <=> H+ + UMP + dCDP  (cytosol)
   Genes: LBLM1_RS03160
   KEGG R02327

7. dATP:uridine 5'-phosphotransferase, EC 2.7.1.48
   dATP + Uridine <=> H+ + UMP + dADP  (cytosol)
   Genes: LBLM1_RS03160
   KEGG R01549

8. dTTP:uridine 5'-phosphotransferase, EC 2.7.1.48
   Uridine + TTP <=> H+ + UMP + dTDP  (cytosol)
   Genes: LBLM1_RS03160
   KEGG R02097

9. Uridine 5'-monophosphate phosphohydrolase, EC 3.1.3.5
   H2O + UMP => Phosphate + Uridine  (cytosol)
   Genes: LBLM1_RS04800
   KEGG R00963

10. UTP:uridine 5'-phosphotransferase, EC 2.7.1.48
   UTP + Uridine <=> UDP + H+ + UMP  (cytosol)
   Genes: LBLM1_RS03160
   KEGG R00967

11. dGTP:uridine 5'-phosphotransferase, EC 2.7.1.48
   dGTP + Uridine <=> H+ + UMP + dGDP  (cytosol)
   Genes: LBLM1_RS03160
   KEGG R01880

12. GTP:uridine 5'-phosphotransferase, EC 2.7.1.48
   GTP + Uridine <=> GDP + H+ + UMP  (cytosol)
   Genes: LBLM1_RS03160
   KEGG R00968

13. ATP:uridine 5'-phosphotransferase, EC 2.7.1.48
   ATP + Uridine <=> ADP + H+ + UMP  (cytosol)
   Genes: LBLM1_RS03160
   KEGG R00964

14. dUTP:uridine 5'-phosphotransferase, EC 2.7.1.48
   Uridine + dUTP <=> H+ + UMP + dUDP  (cytosol)
   Genes: LBLM1_RS03160
   KEGG R02332

15. ITP:uridine 5'-phosphotransferase, EC 2.7.1.48
   ITP + Uridine <=> H+ + IDP + UMP  (cytosol)
   Genes: LBLM1_RS03160
   KEGG R00970

16. ITP:cytidine 5'-phosphotransferase, EC 2.7.1.48
   ITP + Cytidine <=> CMP + H+ + IDP  (cytosol)
   Genes: LBLM1_RS06645
   KEGG R00962

17. dUTP:cytidine 5'-phosphotransferase, EC 2.7.1.48
   dUTP + Cytidine <=> CMP + H+ + dUDP  (cytosol)
   Genes: LBLM1_RS03160
   KEGG R02372

18. ATP:dUDP phosphotransferase, EC 2.7.4.6
   ATP + dUDP <=> ADP + dUTP  (cytosol)
   Genes: LBLM1_RS06110
   KEGG R02331

19. dUTP nucleotidohydrolase, EC 3.6.1.19, 3.6.1.23
   H2O + dUTP => PPi + 2 H+ + dUMP  (cytosol)
   Genes: LBLM1_RS09620
   KEGG R02100

20. ATP:deoxyuridine 5'-phosphotransferase, EC 2.7.1.21
   ATP + Deoxyuridine <=> ADP + H+ + dUMP  (cytosol)
   Genes: LBLM1_RS11280 and LBLM1_RS08655
   KEGG R02099

21. 2'-Deoxyuridine 5'-monophosphate phosphohydrolase, EC 3.1.3.5
   H2O + dUMP => Phosphate + Deoxyuridine  (cytosol)
   Genes: LBLM1_RS04800
   KEGG R02102

22. deoxyuridine:orthophosphate 2-deoxy-D-ribosyltransferase, EC 2.4.2.1, 2.4.2.23, 2.4.2.3
   Phosphate + Deoxyuridine <=> Uracil + deoxyribose-1-phosphate  (cytosol)
   Genes: LBLM1_RS02690 or LBLM1_RS02685
   KEGG R02484

23. Cytosine aminohydrolase, EC 3.5.4.1
   H2O + H+ + Cytosine <=> NH3 + Uracil  (cytosol)
   Genes: LBLM1_RS06845
   KEGG R00974

24. uracil hydro-lyase (adding D-ribose 5-phosphate;pseudouridine-5'-phosphate-forming), EC 3.2.-.-, 4.2.1.70
   Uracil + ribose-5-phosphate => H2O + Pseudouridine 5'-phosphate  (cytosol)
   Genes: (LBLM1_RS07155 and LBLM1_RS01670) or (LBLM1_RS06550 and LBLM1_RS06670)
   KEGG R01055

25. UMP:diphosphate phospho-alpha-D-ribosyltransferase, EC 2.4.2.9
   Uracil + PRPP => PPi + H+ + UMP  (cytosol)
   Genes: LBLM1_RS06585 and LBLM1_RS08635 and LBLM1_RS10625
   KEGG R00966

26. Uridine:phosphate alpha-D-ribosyltransferase, EC 2.4.2.2, 2.4.2.3
   Phosphate + Uridine <=> Uracil + Ribose 1-phosphate  (cytosol)
   Genes: LBLM1_RS02685
   KEGG R01876

27. Cytidine:orthophosphate alpha-D-ribosyltransferase, EC 2.4.2.2
   Phosphate + Cytidine <=> Cytosine + Ribose 1-phosphate  (cytosol)
   Genes: LBLM1_RS02685
   KEGG R02296

28. 5,10-Methylenetetrahydrofolate:dUMP C-methyltransferase, EC 2.1.1.45
   5-10-Methylenetetrahydrofolate + dUMP => dTMP + Dihydrofolate  (cytosol)
   Genes: LBLM1_RS06605
   KEGG R02101

29. Thymidylate 5'-phosphohydrolase, EC 3.1.3.35, 3.1.3.5
   H2O + dTMP => Phosphate + Thymidine  (cytosol)
   Genes: LBLM1_RS04800
   KEGG R01569

30. ATP:thymidine 5'-phosphotransferase, EC 2.7.1.21
   ATP + Thymidine <=> ADP + H+ + dTMP  (cytosol)
   Genes: LBLM1_RS11280 and LBLM1_RS08655
   KEGG R01567

31. ATP:dTMP phosphotransferase, EC 2.7.4.12, 2.7.4.13, 2.7.4.9
   ATP + H+ + dTMP <=> ADP + dTDP  (cytosol)
   Genes: LBLM1_RS09470
   KEGG R02094

32. dTTP:cytidine 5'-phosphotransferase, EC 2.7.1.48
   TTP + Cytidine <=> CMP + H+ + dTDP  (cytosol)
   Genes: LBLM1_RS03160
   KEGG R02096

33. ATP:dTDP phosphotransferase, EC 2.7.4.6
   ATP + dTDP <=> ADP + TTP  (cytosol)
   Genes: LBLM1_RS06110
   KEGG R02093

34. dGTP:cytidine 5'-phosphotransferase, EC 2.7.1.48
   dGTP + Cytidine <=> CMP + H+ + dGDP  (cytosol)
   Genes: LBLM1_RS03160
   KEGG R02091

35. dATP:cytidine 5'-phosphotransferase, EC 2.7.1.48
   dATP + Cytidine <=> CMP + H+ + dADP  (cytosol)
   Genes: LBLM1_RS03160
   KEGG R01548

36. NADPH:oxidized-thioredoxin oxidoreductase, EC 1.6.4.5, 1.8.1.9
   NADPH + H+ + trdox <=> NADP + trdrd  (cytosol)
   Genes: LBLM1_RS09205 and LBLM1_RS00495
   KEGG R02016

37. 2'-Deoxyuridine 5'-triphosphate:oxydized-thioredoxin 2'-oxidoreductase, EC 1.17.4.2
   CTP + trdrd => H2O + dCTP + trdox  (cytosol)
   Genes: LBLM1_RS02265
   KEGG R02022

38. 2'-Deoxyuridine 5'-triphosphate:oxydized-thioredoxin 2'-oxidoreductase, EC 1.17.4.2
   UTP + trdrd => H2O + dUTP + trdox  (cytosol)
   Genes: LBLM1_RS02265
   KEGG R02023

39. 2'-Deoxyuridine 5'-diphosphate:oxidized-thioredoxin 2'-oxidoreductase, EC 1.17.4.1
   UDP + trdrd => H2O + dUDP + trdox  (cytosol)
   Genes: LBLM1_RS00330 and LBLM1_RS09510 and LBLM1_RS09505
   KEGG R02018

40. ATP:CDP phosphotransferase, EC 2.7.4.6
   ATP + CDP <=> ADP + CTP  (cytosol)
   Genes: LBLM1_RS06110
   KEGG R00570

41. UTP:ammonia ligase(ADP-forming), EC 6.3.4.2
   ATP + NH3 + UTP <=> ADP + Phosphate + CTP + 2 H+  (cytosol)
   Genes: LBLM1_RS09945
   KEGG R00571

42. 2'-Deoxycytidine 5'-monophosphate phosphohydrolase, EC 3.1.3.-, 3.1.3.5
   H2O + dCMP => Phosphate + Deoxycytidine  (cytosol)
   Genes: LBLM1_RS04800
   KEGG R01664

43. dCMP aminohydrolase, EC 3.5.4.12
   H2O + H+ + dCMP => NH3 + dUMP  (cytosol)
   Genes: LBLM1_RS07725
   KEGG R01663

44. Orotidine-5'-phosphate:diphosphate phospho-alpha-D-ribosyl-transferase, EC 2.4.2.10
   PRPP + Orotate => PPi + H+ + Orotidylic acid  (cytosol)
   Genes: LBLM1_RS10610
   KEGG R01870

45. orotidine-5'-phosphate carboxy-lyase (UMP-forming), EC 4.1.1.23
   H+ + Orotidylic acid => CO2 + UMP  (cytosol)
   Genes: LBLM1_RS10615
   KEGG R00965

46. (S)-Dihydroorotate amidohydrolase, EC 3.5.2.3
   H2O + S-Dihydroorotate <=> H+ + N-Carbamoyl-L-aspartate  (cytosol)
   Genes: LBLM1_RS07470
   KEGG R01993

47. Cytidine-5'-monophosphate phosphohydrolase, EC 3.1.3.5, 3.1.3.91
   H2O + CMP => Phosphate + Cytidine  (cytosol)
   Genes: LBLM1_RS04800
   KEGG R00511

48. GTP:cytidine 5'-phosphotransferase, EC 2.7.1.-, 2.7.1.48
   GTP + Cytidine <=> GDP + CMP + H+  (cytosol)
   Genes: LBLM1_RS03160
   KEGG R00517

49. ATP:cytidine 5'-phosphotransferase, EC 2.7.1.-, 2.7.1.213, 2.7.1.48
   ATP + Cytidine <=> ADP + CMP + H+  (cytosol)
   Genes: LBLM1_RS03160
   KEGG R00513

50. UTP:cytidine 5'-phosphotransferase, EC 2.7.1.48
   UTP + Cytidine <=> UDP + CMP + H+  (cytosol)
   Genes: LBLM1_RS03160
   KEGG R00516

51. 5-Methylcytosine aminohydrolase, EC 3.5.4.1
   H2O + H+ + 5-Methylcytosine => NH3 + Thymine  (cytosol)
   Genes: LBLM1_RS06845
   KEGG R01411

52. hydrogen-carbonate:L-glutamine amido-ligase (ADP-forming, carbamate-phosphorylating), EC 6.3.5.5
   H2O + 2 ATP + L-Glutamine + H2CO3 => 2 ADP + Phosphate + L-Glutamate + 2 H+ + Carbamoylphosphate  (cytosol)
   Genes: LBLM1_RS06545 and LBLM1_RS06575 and LBLM1_RS06540 and LBLM1_RS06580
   KEGG R00575

53. Carbamoyl-phosphate:L-aspartate carbamoyltransferase, EC 2.1.3.2
   L-Aspartate + Carbamoylphosphate => Phosphate + H+ + N-Carbamoyl-L-aspartate  (cytosol)
   Genes: LBLM1_RS07475
   KEGG R01397

54. ATP:UDP phosphotransferase, EC 2.7.4.6
   ATP + UDP <=> ADP + UTP  (cytosol)
   Genes: LBLM1_RS06110
   KEGG R00156

55. UTP:L-glutamine amido-ligase (ADP-forming), EC 6.3.4.2
   H2O + ATP + L-Glutamine + UTP => ADP + Phosphate + L-Glutamate + CTP + 2 H+  (cytosol)
   Genes: LBLM1_RS09945
   KEGG R00573

Genes: LBLM1_RS06645, LBLM1_RS06110, LBLM1_RS03160, LBLM1_RS04800, LBLM1_RS02265, LBLM1_RS10615, LBLM1_RS06845, LBLM1_RS07725, LBLM1_RS10610, LBLM1_RS07470, LBLM1_RS11280, LBLM1_RS08655, LBLM1_RS07155, LBLM1_RS01670, LBLM1_RS06550, LBLM1_RS06670, LBLM1_RS06585, LBLM1_RS08635, LBLM1_RS10625, LBLM1_RS09945, LBLM1_RS07475, LBLM1_RS06545, LBLM1_RS06575, LBLM1_RS06540, LBLM1_RS06580, LBLM1_RS02685, LBLM1_RS00330, LBLM1_RS09505, LBLM1_RS09510, LBLM1_RS02690, LBLM1_RS09620, LBLM1_RS09470, LBLM1_RS09205, LBLM1_RS00495, LBLM1_RS06605

Subsystem: Pyrimidine metabolism